One subsystem of KBase model GCF_000024005.1, a genome-scale metabolic model of Chitinophaga pinensis DSM 2588: 14 reactions and 8 genes.
The model file names no subsystems; reactions are grouped by the subsystem or pathway that their identifiers have in BiGG, VMH, KEGG or MetaCyc, so a group may be only a fragment of its pathway.

- NADPH + H+ + 1-Hydroxy-2-methyl-2-butenyl 4-diphosphate -> H2O + NADP + DMAPP in the cytosol. dimethyallyl diphosphate:NADP+ oxidoreductase (EC 1.17.1.2), encoded by CPIN_RS32770.
- Isopentenyldiphosphate <-> DMAPP in the cytosol. Isopentenyl-diphosphate delta3-delta2-isomerase (EC 5.3.3.2), encoded by CPIN_RS23475.
- Isopentenyldiphosphate + DMAPP -> PPi + H+ + Geranyldiphosphate in the cytosol. Dimethylallyl-diphosphate:isopentenyl-diphosphate (EC 2.5.1.1), encoded by CPIN_RS18230.
- Isopentenyldiphosphate + Geranyldiphosphate -> PPi + H+ + Farnesyldiphosphate in the cytosol. Geranyl-diphosphate:isopentenyl-diphosphate geranyltrans-transferase (EC 2.5.1.10), encoded by CPIN_RS18230.
- Isopentenyldiphosphate + Farnesyldiphosphate -> PPi + H+ + Geranylgeranyl diphosphate in the cytosol. trans,trans-Farnesyl-diphosphate:isopentenyl-diphosphate farnesyltranstransferase (EC 2.5.1.29), encoded by CPIN_RS18230.
- 8 Isopentenyldiphosphate + Farnesyldiphosphate <-> 8 PPi + 8 H+ + Bactoprenyl diphosphate in the cytosol. Undecaprenyl diphosphate synthase (EC 2.5.1.31), encoded by CPIN_RS05195.
- 3 Isopentenyldiphosphate + Farnesyldiphosphate -> 3 PPi + 3 H+ + all-trans-Hexaprenyl diphosphate in the cytosol. (2E,6E)-farnesyl-diphosphate:isopentenyl-diphosphate farnesyltranstransferase (adding 3 isopentenyl units) (EC 2.5.1.83), no gene assigned.
- NADP + 2-C-methyl-D-erythritol4-phosphate <-> NADPH + H+ + 1-deoxy-D-xylulose5-phosphate in the cytosol. 1-Deoxy-D-xylulose-5-phosphate isomeroreductase (EC 1.1.1.267), encoded by CPIN_RS10285.
- NADH + H+ + 1-Hydroxy-2-methyl-2-butenyl 4-diphosphate -> H2O + NAD + DMAPP in the cytosol. 1-hydroxy-2-methyl-2-(E)-butenyl 4-diphosphate reductase (dmpp) (EC 1.17.1.2), encoded by CPIN_RS32770.
- NADH + H+ + 1-Hydroxy-2-methyl-2-butenyl 4-diphosphate -> H2O + NAD + Isopentenyldiphosphate in the cytosol. isopentenyl-diphosphate:NAD+ oxidoreductase (EC 1.17.1.2), encoded by CPIN_RS32770.
- CTP + 2-C-methyl-D-erythritol4-phosphate <-> PPi + 4--cytidine5-diphospho-2-C-methyl-D-erythritol in the cytosol. CTP: 2-C-Methyl-D-erythritol 4-phosphate cytidylyltransferase (EC 2.7.7.60), encoded by CPIN_RS07685.
- ATP + 4--cytidine5-diphospho-2-C-methyl-D-erythritol <-> ADP + H+ + 2-phospho-4--cytidine5-diphospho-2-C-methyl-D-erythritol in the cytosol. ATP:4-(Cytidine 5'-diphospho)-2-C-methyl-D-erythritol 2-phosphotransferase (EC 2.7.1.148), encoded by CPIN_RS18635.
- 2-phospho-4--cytidine5-diphospho-2-C-methyl-D-erythritol <-> CMP + 2-C-methyl-D-erythritol2-4-cyclodiphosphate in the cytosol. 2-Phospho-4-(cytidine 5'-diphospho)-2-C-methyl-D-erythritol CMP-lyase (cyclizing) (EC 4.6.1.12), encoded by CPIN_RS05865.
- NADPH + H+ + 1-Hydroxy-2-methyl-2-butenyl 4-diphosphate -> H2O + NADP + Isopentenyldiphosphate in the cytosol. isopentenyl-diphosphate:NAD(P)+ oxidoreductase (EC 1.17.1.2), encoded by CPIN_RS32770.

Genes: CPIN_RS32770, CPIN_RS18230, CPIN_RS10285, CPIN_RS23475, CPIN_RS05865, CPIN_RS18635, CPIN_RS07685, CPIN_RS05195

Subsystem: Terpenoid backbone biosynthesis